Drug metabolism - cytochrome P450 in Lacticaseibacillus rhamnosus
Subsystem of Lactobacillus rhamnosus strain Lrh31 (Tjmoutinho/Lactobacillus), a genome-scale metabolic model of Lacticaseibacillus rhamnosus. It holds 3 reactions and 2 genes.
The model file names no subsystems; reactions are grouped by the subsystem or pathway that their identifiers have in BiGG, VMH, KEGG or MetaCyc, so a group may be only a fragment of its pathway.

- NAD + 4-Hydroxy-5-phenyltetrahydro-1,3-oxazin-2-one <-> NADH + H+ + 5-Phenyl-1,3-oxazinane-2,4-dione in the cytosol. 4-hydroxy-5-phenyltetrahydro-1,3-oxazin-2-one:NAD+ oxidoreductase (EC 1.1.1.1), encoded by 47715_._140_._peg_._2285 or 47715_._140_._peg_._402.
- NADH + H+ + Aldophosphamide <-> NAD + Alcophosphamide in the cytosol. alcophosphamide:NAD+ oxidoreductase (EC 1.1.1.1), encoded by 47715_._140_._peg_._2285 or 47715_._140_._peg_._402.
- NAD + 2-Phenyl-1,3-propanediol monocarbamate <-> NADH + H+ + 3-Carbamoyl-2-phenylpropionaldehyde in the cytosol. 2-phenyl-1,3-propanediol monocarbamate:NAD+ oxidoreductase (EC 1.1.1.1), encoded by 47715_._140_._peg_._2285 or 47715_._140_._peg_._402.

Genes: 47715_._140_._peg_._2285, 47715_._140_._peg_._402